Pathway: Degradation of aromatic compounds - Campylobacter helveticus
KEGG pathway chv01220
Organism: Campylobacter helveticus (Prokaryotes > Bacteria > Campylobacterota > Campylobacter)
Genes are placed on KEGG's reference pathway by orthology. The organism may not use every step.
Class: Pathway map

## Reactions
- 2-Hydroxymuconate <=> gamma-Oxalocrotonate (R03966, EC 5.3.2.6). Catalysed by 4-oxalocrotonate tautomerase: CHELV3228_1628.
- 2-Hydroxy-5-methyl-cis,cis-muconate <=> 2-Oxo-5-methyl-cis-muconate (R05389, EC 5.3.2.6). Catalysed by 4-oxalocrotonate tautomerase: CHELV3228_1628.
- Phenol => 4-Hydroxybenzoate. 4-Hydroxybenzoate <=> Phenol + CO2 (R01238, EC 4.1.1.61). Catalysed by flavin prenyltransferase: ubiX (CHELV3228_0409).
